One subsystem of GCA_000011065.1 (dienerlab/2026_strain_course), a genome-scale metabolic model of an organism or community that the file does not name: 14 reactions and 11 genes.

1. quinone reductase, EC 7.1.1.2
   H+ + NADH + Menaquinone 7 => NAD + mql7  (cytosol)
   Genes: AE015928_1_2871

2. NADH:ubiquinone oxidoreductase, EC 7.1.1.2
   H+ + NADH + Q => NAD + QH2  (cytosol)
   Genes: ((AE015928_1_1184 or AE015928_1_128) and AE015928_1_1185 and AE015928_1_1189 and AE015928_1_1190 and AE015928_1_4163 and AE015928_1_4164 and AE015928_1_4165 and AE015928_1_4169 and AE015928_1_4170) or AE015928_1_2871

3. NADH dehydrogenase (ubiquinone-8 & 3 protons) (periplasm), EC 7.1.1.2
   5 H+ [cytosol] + NADH [cytosol] + Ubiquinone-8 [cytosol] <=> NAD [cytosol] + 4 H+ [extracellular space] + Ubiquinol-8 [cytosol]
   Genes: AE015928_1_2871

4. dihydronicotinamide adenine dinucleotide-coenzyme Q reductase, EC 7.1.1.2
   H+ + NADH + Ubiquinone-8 => NAD + Ubiquinol-8  (cytosol)
   Genes: AE015928_1_2871

5. Complex I dehydrogenase, EC 7.1.1.2
   H+ + NADH + Ubiquinone-6 => NAD + Ubiquinol-6  (cytosol)
   Genes: AE015928_1_2871

6. NADH dehydrogenase (menaquinone-7 & 4 protons), EC 7.1.1.2
   5 H+ [cytosol] + NADH [cytosol] + Menaquinone 7 [cytosol] => NAD [cytosol] + 4 H+ [extracellular space] + mql7 [cytosol]
   Genes: AE015928_1_2871

7. NADH dehydrogenase (methylmenaquinone7 & no proton), EC 7.1.1.2
   H+ + NADH + methylmenaquinone 7 => NAD + methymenaquinol 7  (cytosol)
   Genes: AE015928_1_2871

8. NADH dehydrogenase (methylmenaquinone-7 & 4 protons), EC 7.1.1.2
   5 H+ [cytosol] + NADH [cytosol] + methylmenaquinone 7 [cytosol] <=> NAD [cytosol] + 4 H+ [extracellular space] + methymenaquinol 7 [cytosol]
   Genes: AE015928_1_2871

9. NADH dehydrogenase (menaquinone-8 & 0 protons), EC 7.1.1.2
   H+ + NADH + Menaquinone 8 => NAD + Menaquinol 8  (cytosol)
   Genes: AE015928_1_2871

10. NADH dehydrogenase (menaquinone-8 & 3 protons) (periplasm), EC 7.1.1.2
   NAD [cytosol] + 3 H+ [extracellular space] + Menaquinol 8 [cytosol] => 4 H+ [cytosol] + NADH [cytosol] + Menaquinone 8 [cytosol]
   Genes: AE015928_1_2871

11. NADH dehydrogenase (menaquinone-8 & 2 protons), EC 7.1.1.2
   3 H+ [cytosol] + NADH [cytosol] + Menaquinone 8 [cytosol] => NAD [cytosol] + 2 H+ [extracellular space] + Menaquinol 8 [cytosol]
   Genes: AE015928_1_2871

12. NADH dehydrogenase (demethylmenaquinone-8 & 3 protons) (periplasm), EC 7.1.1.2
   NAD [cytosol] + 3 H+ [extracellular space] + 2-Demethylmenaquinol 8 [cytosol] => 4 H+ [cytosol] + NADH [cytosol] + 2-Demethylmenaquinone 8 [cytosol]
   Genes: AE015928_1_2871

13. quinone reductase, EC 7.1.1.2
   H+ + NADH + 2-Demethylmenaquinone 8 => NAD + 2-Demethylmenaquinol 8  (cytosol)
   Genes: AE015928_1_2871

14. NADH dehydrogenase (demethylmenaquinone-8 & 2.8 protons), EC 7.1.1.2
   3.8 H+ [cytosol] + NADH [cytosol] + 2-Demethylmenaquinone 8 [cytosol] => NAD [cytosol] + 2.8 H+ [extracellular space] + 2-Demethylmenaquinol 8 [cytosol]
   Genes: AE015928_1_2871

Genes: AE015928_1_2871, AE015928_1_1184, AE015928_1_128, AE015928_1_1185, AE015928_1_1189, AE015928_1_1190, AE015928_1_4163, AE015928_1_4164, AE015928_1_4165, AE015928_1_4169, AE015928_1_4170

Subsystem: NADH to cytochrome bo oxidase electron transfer I